Lipopolysaccharide biosynthesis in Lactobacillus oris F0423
Subsystem of AGORA 1.03 Lactobacillus oris F0423, a genome-scale metabolic model of Lactobacillus oris F0423. It holds 4 reactions and 4 genes.

- glucosyl-galactosyl-glucosyl-inner core oligosaccharide lipid A + UDPglucose => glucosyl-glucosyl-galactosyl-glucosyl-inner core oligosaccharide lipid A + H+ + UDP in the cytosol. glucosyltransferase III (LPS core synthesis), encoded by g.28499.CDS.116.
- phosphate + Sucrose <=> D-Fructose + D-Glucose 1-phosphate in the cytosol. Glucosyltransferase IV, reversible, encoded by g.28499.CDS.341.
- CTP + 3-Deoxy-D-manno-2-octulosonate => CMP-3-deoxy-D-manno-octulosonate + Diphosphate in the cytosol. 3-deoxy-manno-octulosonate cytidylyltransferase (EC 2.7.7.38), encoded by g.28499.CDS.177.
- dTDP-4-dehydro-6-deoxy-L-mannose(2-) + H+ + NADPH <=> dTDP-L-rhamnose + NADP+ in the cytosol. dTDP-4-dehydrorhamnose reductase, reversible, encoded by g.28499.CDS.916 or g.28499.CDS.916.